Reactions with no subsystem in Thermodesulfatator indicus (strain DSM 15286 / JCM 11887 / CIR29812) (part 2 of 4)
Subsystem of Path2Models BMID000000141076, a genome-scale metabolic model of Thermodesulfatator indicus (strain DSM 15286 / JCM 11887 / CIR29812). It holds 498 reactions and 308 genes.

- H(+) + a cis-vaccen-2-enoyl-[acp] + NADPH <=> a cis-vaccenoyl-[acp] + NADP(+) in the intracellular. MNXR23894_i, no gene assigned.
- H(+) + a trans-Δ3-cis-Δ7-tetradecenoyl-[acp] + NADPH <=> a cis-Δ7-tetradecenoyl-[acp] + NADP(+) in the intracellular. MNXR20967_i (EC 1.3.1.10), no gene assigned.
- a 3-oxo-cis-Δ9-hexadecenoyl-[acp] + CO(2) + holo-[acyl-carrier protein] <=> a cis-Δ7-tetradecenoyl-[acp] + a malonyl-[acp] in the intracellular. MNXR37316_i (EC 2.3.1.41), encoded by MetaCyc_GI6G_1764_MONOMER.
- a cis-Δ3-decenoyl-[acp] + a malonyl-[acp] <=> a 3-oxo-cis-Δ5-dodecenoyl-[acp] + CO(2) + holo-[acyl-carrier protein] in the intracellular. MNXR37931_i, encoded by MetaCyc_GI6G_387_MONOMER.
- H(+) + a 3-oxo-cis-Δ5-dodecenoyl-[acp] + NADPH <=> a 3R-hydroxy cis Δ5-dodecenoyl-[acp] + NADP(+) in the intracellular. MNXR24130_i (EC 1.1.1.100), encoded by MetaCyc_GI6G_383_MONOMER.
- a trans-Δ3-cis-Δ5-dodecenoyl-[acp] + H2O <=> a 3R-hydroxy cis Δ5-dodecenoyl-[acp] in the intracellular. MNXR24131_i (EC 4.2.1.59), no gene assigned.
- H(+) + (S)-2-hydroxy-2-ethyl-3-oxobutanoate + NADPH <=> (2R,3R)-2,3-dihydroxy-3-methylpentanoate + NADP(+) in the intracellular. MNXR3146_i (EC 1.1.1.86), encoded by MetaCyc_GI6G_1894_MONOMER.
- H(+) + a trans-Δ3-cis-Δ9-hexadecenoyl-[acp] + NADPH <=> NADP(+) + a palmitoleoyl-[acp] in the intracellular. MNXR20971_i (EC 1.3.1.10), no gene assigned.
- H(+) + oxalatosuccinate(3-) + NADPH <=> D-threo-isocitrate(3-) + NADP(+) in the intracellular. MNXR5632_i (EC 1.1.1.-, 1.1.1.42), encoded by MetaCyc_GI6G_1873_MONOMER.
- H2O + cis-aconitate(3-) <=> D-threo-isocitrate(3-) in the intracellular. MNXR444_i (EC 4.2.1.3), encoded by MetaCyc_GI6G_1656_MONOMER.
- citrate <=> D-threo-isocitrate(3-) in the intracellular. RXN-14047, encoded by MetaCyc_GI6G_1656_MONOMER.
- D-threo-isocitrate(3-) + NADP(+) <=> CO(2) + 2-oxoglutarate + NADPH in the intracellular. MNXR3069_i (EC 1.1.1.42), encoded by MetaCyc_GI6G_1873_MONOMER.
- 2-oxoglutarate + (S,S,S)-nicotianamine trizwitterion <=> 3''-deamino-3''-oxonicotianaminium(1-) + L-glutamate in the intracellular. nicotianamine:2-oxoglutarate aminotransferase; nicotianamine transaminase (EC 2.6.1.80), encoded by MetaCyc_GI6G_44_MONOMER. KEGG R07277.
- a 5,10-methylene-tetrahydrofolate + ATP + L-glutamate <=> a 5,10-methylene-tetrahydrofolate + ADP + phosphate in the intracellular. MNXR37935_i (EC 6.3.2.17), encoded by MetaCyc_GI6G_1070_MONOMER.
- ATP + an N10-formyl-tetrahydrofolate + L-glutamate <=> ADP + an N10-formyl-tetrahydrofolate + phosphate in the intracellular. MNXR37110_i (EC 6.3.2.17), encoded by MetaCyc_GI6G_1070_MONOMER.
- ADP + an N10-formyl-tetrahydrofolate + phosphate <=> a tetrahydrofolate-glutamate + ATP + formate in the intracellular. MNXR22734_i (EC 6.3.4.3), encoded by MetaCyc_GI6G_2248_MONOMER.
- H2O + formyl-L-methionyl peptide <=> H(+) + formate + methionyl peptide in the intracellular. Formyl-L-methionyl peptide amidohydrolase (EC 3.5.1.88), encoded by MetaCyc_GI6G_251_MONOMER. KEGG R05635.
- H(+) + N(2)-formyl-N(1)-(5-phospho-D-ribosyl)glycinamide(2-) + ADP + phosphate <=> ATP + formate + N(1)-(5-phospho-D-ribosyl)glycinamide(1-) in the intracellular. glycinamide ribonucleotide transformylase (EC 2.1.2.-), no gene assigned. KEGG R06974.
- H2O + GTP <=> H(+) + formate + 7,8-dihydroneopterin 3'-triphosphate(4-) in the intracellular. GTP 7,8-8,9-dihydrolase (EC 3.5.4.16), encoded by MetaCyc_GI6G_776_MONOMER. KEGG R00424.
- H(+) + formate + an oxidized electron acceptor <=> CO(2) + AH2 in the intracellular. formate:acceptor oxidoreductase (EC 1.1.99.33), encoded by MetaCyc_GI6G_1864_MONOMER or MetaCyc_GI6G_1865_MONOMER or MetaCyc_GI6G_2233_MONOMER. KEGG R09481.
- 2 H(+) + AMP + HSO(3)(-) + an oxidized electron acceptor <=> AH2 + adenosine 5'-phosphosulfate in the intracellular. AMP,sulfite:acceptor oxidoreductase (adenosine-5'-phosphosulfate-forming) (EC 1.8.99.2), encoded by MetaCyc_GI6G_293_MONOMER or MetaCyc_GI6G_294_MONOMER. KEGG R00860.
- pyruvate + AH2 <=> (R)-lactate + an oxidized electron acceptor in the intracellular. (R)-2-hydroxy-acid:acceptor 2-oxidoreductase (EC 1.1.99.6), encoded by MetaCyc_GI6G_267_MONOMER. KEGG R00297.
- (O(3)S.S.SO(3))(2-) + AH2 + HSO(3)(-) <=> trioxidosulfanidosulfate(1-) + 2 HSO(3)(-) + an oxidized electron acceptor in the intracellular. MNXR62088_i, no gene assigned.
- H2O + 3-demethylubiquinol-8 + an oxidized electron acceptor <=> 5-methoxy-2-methyl-3-octaprenylhydroquinone + AH2 + dioxygen in the intracellular. MNXR62055_i (EC 1.14.-.-), no gene assigned.
- H(+) + 5-methoxy-2-methyl-3-octaprenylhydroquinone + S-adenosyl-L-homocysteine <=> S-adenosyl-L-methionine + 6-methoxy-2-octaprenylhydroquinone in the intracellular. MNXR36762_i (EC 2.1.1.201), encoded by MetaCyc_GI6G_43_MONOMER.
- S-adenosyl-L-homocysteine + a methylated methyl acceptor <=> S-adenosyl-L-methionine + a demethylated methyl acceptor in the intracellular. MNXR49698_i (EC 2.1.1.-), no gene assigned.
- H(+) + S-adenosyl-L-homocysteine + acetate + precorrin-6A <=> precorrin-5(8-) + S-adenosyl-L-methionine + H2O in the intracellular. MNXR32316_i (EC 2.1.1.152), no gene assigned.
- 2 H(+) + S-adenosyl-L-homocysteine + cobalt-precorrin-6A <=> S-adenosyl-L-methionine + cobalt-precorrin-5B in the intracellular. MNXR9218_i (EC 2.1.1.195), encoded by MetaCyc_GI6G_1955_MONOMER.
- H2O + cobalt-precorrin-5A <=> H(+) + cobalt-precorrin-5B + acetaldehyde in the intracellular. MNXR9226_i (EC 3.7.1.12), encoded by MetaCyc_GI6G_1947_MONOMER.
- nitroethane + dioxygen <=> nitrite + acetaldehyde + MNXM9214_i in the intracellular. MNXR19333_i (EC 1.13.12.16), encoded by MetaCyc_GI6G_382_MONOMER.
- nitrite + ferricytochrome <=> nitrate + ferrocytochrome in the intracellular. MNXR62049_i (EC 1.9.6.1), encoded by MetaCyc_GI6G_1587_MONOMER or MetaCyc_GI6G_2279_MONOMER.
- 2 H(+) + nitrite + H2O + a menaquinone <=> 2 H(+) + nitrate + a menaquinol in the intracellular. MNXR52426_i (EC 1.7.5.1), encoded by MetaCyc_GI6G_1587_MONOMER or MetaCyc_GI6G_2279_MONOMER.
- protoporphyrinogen(2-) + 3 a menaquinone <=> 3 a menaquinol + Protoporphyrin in the intracellular. MNXR63934_i (EC 1.3.5.3), no gene assigned.
- H2O + dimethyl sulfide + a menaquinone <=> a menaquinol + dimethyl sulfoxide in the intracellular. MNXR52032_i (EC 1.8.5.3), encoded by MetaCyc_GI6G_1664_MONOMER.
- succinate(2-) + a menaquinone <=> a menaquinol + fumarate(2-) in the intracellular. MNXR52112_i (EC 1.3.5.4), encoded by MetaCyc_GI6G_2125_MONOMER or MetaCyc_GI6G_2245_MONOMER.
- 2 H(+) + H2 + a menaquinone <=> 2 H(+) + a menaquinol in the intracellular. MNXR63898_i (EC 1.12.99.6), encoded by MetaCyc_GI6G_297_MONOMER or MetaCyc_GI6G_1829_MONOMER or MetaCyc_GI6G_298_MONOMER.
- H(+) + succinate(2-) + Iminoaspartate <=> L-aspartate(1-) + fumarate(2-) in the intracellular. MNXR55084_i (EC 1.4.3.-, 1.4.3.16), encoded by MetaCyc_GI6G_203_MONOMER.
- H(+) + canavaninosuccinate + diphosphate(3-) + AMP <=> O-ureidohomoserine + ATP + L-aspartate(1-) in the intracellular. MNXR20784_i (EC 6.3.4.5), encoded by MetaCyc_GI6G_570_MONOMER.
- carbamoyl phosphate(2-) + L-canaline <=> O-ureidohomoserine + phosphate in the intracellular. MNXR23556_i (EC 2.1.3.-), encoded by MetaCyc_GI6G_1134_MONOMER.
- L-canavanine + fumarate(2-) <=> canavaninosuccinate in the intracellular. MNXR22505_i (EC 4.3.2.1), encoded by MetaCyc_GI6G_1333_MONOMER.
- AH2 + fumarate(2-) <=> succinate(2-) + an oxidized electron acceptor in the intracellular. succinate:acceptor oxidoreductase (EC 1.3.99.1), encoded by MetaCyc_GI6G_2125_MONOMER or MetaCyc_GI6G_2245_MONOMER. KEGG R00412.
- AH2 <=> an oxidized electron acceptor + H2 in the intracellular. hydrogen:(acceptor) oxidoreductase (EC 1.12.1.2, 1.12.2.1, 1.12.99.6), encoded by MetaCyc_GI6G_296_MONOMER or MetaCyc_GI6G_298_MONOMER. KEGG R07182.
- 2 H(+) + ascorbate + an oxidized electron acceptor <=> AH2 + Ascorbate radical in the intracellular. MNXR62255_i, no gene assigned.
- H(+) + 2-acetyllactate + an oxidized electron acceptor <=> CO(2) + butane-2,3-dione + AH2 in the intracellular. MNXR63289_i, no gene assigned.
- 2 H(+) + 2-iminoacetate + 5'-deoxyadenosine + L-methionine zwitterion + 4-methylphenol + an oxidized electron acceptor <=> S-adenosyl-L-methionine + AH2 + L-tyrosine zwitterion in the intracellular. MNXR57578_i (EC 4.1.99.19), encoded by MetaCyc_GI6G_501_MONOMER.
- H(+) + S-adenosyl-L-homocysteine + cobalt-precorrin-3 <=> S-adenosyl-L-methionine + cobalt-precorrin-2 in the intracellular. MNXR37815_i (EC 2.1.1.151), encoded by MetaCyc_GI6G_1954_MONOMER.
- 4 H(+) + cobalt-precorrin-2 <=> precorrin-2(7-) + Co(2+) in the intracellular. MNXR63613_i (EC 4.99.1.3), encoded by MetaCyc_GI6G_1953_MONOMER.
- H(+) + precorrin-3A(7-) + S-adenosyl-L-homocysteine <=> S-adenosyl-L-methionine + precorrin-2(7-) in the intracellular. MNXR4115_i (EC 2.1.1.130), encoded by MetaCyc_GI6G_1954_MONOMER.
- S-adenosyl-L-homocysteine + malonyl-CoA methyl ester <=> S-adenosyl-L-methionine + malonyl-CoA in the intracellular. MNXR62389_i (EC 2.1.1.197), no gene assigned.
- a biotinylated [BCCP dimer] + malonyl-CoA <=> a carboxylated-biotinylated [BCCP dimer] + acetyl-CoA(4-) in the intracellular. MNXR63875_i (EC 6.4.1.2), encoded by MetaCyc_GI6G_2044_MONOMER.
- CoA + acetoacetyl-CoA <=> 2 acetyl-CoA(4-) in the intracellular. MNXR61851_i (EC 2.3.1.9), no gene assigned.
- CoA + a [pyruvate dehydrogenase E2 protein] N6-S-acetyldihydrolipoyl-L-lysine <=> a [pyruvate dehydrogenase E2 protein] N6-dihydrolipoyl-L-lysine + acetyl-CoA(4-) in the intracellular. MNXR24111_i (EC 2.3.1.12), no gene assigned.
- H(+) + NADH(2-) + a [pyruvate dehydrogenase E2 protein] N6-lipoyl-L-lysine <=> a [pyruvate dehydrogenase E2 protein] N6-dihydrolipoyl-L-lysine + NAD(+) in the intracellular. MNXR24110_i (EC 1.8.1.4), no gene assigned.
- H(+) + NADH(2-) + a trans tetradec-2-enoyl-[acp] <=> a myristoyl-[acp] + NAD(+) in the intracellular. MNXR23953_i (EC 1.3.1.9), no gene assigned.
- H(+) + a myristoyl-[acp] + malonyl-CoA <=> CoA + CO(2) + a 3-oxo-palmitoyl-[acp] in the intracellular. MNXR63797_i (EC 2.3.1.41), encoded by MetaCyc_GI6G_1764_MONOMER.
- H(+) + NADPH + a 3-oxo-palmitoyl-[acp] <=> an (R)-3-hydroxypalmitoyl-[acp] + NADP(+) in the intracellular. MNXR23882_i (EC 1.1.1.100), encoded by MetaCyc_GI6G_383_MONOMER.
- H2O + a trans hexadecenoyl-[acp] <=> an (R)-3-hydroxypalmitoyl-[acp] in the intracellular. MNXR20008_i (EC 4.2.1.59), no gene assigned.
- H(+) + a trans-Δ3-cis-Δ5-dodecenoyl-[acp] + NADPH <=> a cis-Δ5-dodecenoyl-[acp] + NADP(+) in the intracellular. MNXR24132_i (EC 1.3.1.10), no gene assigned.
- a 3-oxo-cis-Δ7-tetradecenoyl-[acp] + CO(2) + holo-[acyl-carrier protein] <=> a cis-Δ5-dodecenoyl-[acp] + a malonyl-[acp] in the intracellular. MNXR37315_i (EC 2.3.1.41), encoded by MetaCyc_GI6G_1764_MONOMER.
- CO(2) + a 3-oxo-dodecanoyl-[acp] + holo-[acyl-carrier protein] <=> a decanoyl-[acp] + a malonyl-[acp] in the intracellular. MNXR37883_i (EC 2.3.1.41), encoded by MetaCyc_GI6G_1764_MONOMER.
- H(+) + NADH(2-) + a trans-Δ2-decenoyl-[acp] <=> a decanoyl-[acp] + NAD(+) in the intracellular. MNXR23951_i (EC 1.3.1.9), no gene assigned.
- H(+) + a decanoyl-[acp] + malonyl-CoA <=> CoA + CO(2) + a 3-oxo-dodecanoyl-[acp] in the intracellular. MNXR63795_i (EC 2.3.1.41), encoded by MetaCyc_GI6G_1764_MONOMER.
- H(+) + NADPH + a 3-oxo-dodecanoyl-[acp] <=> a (R)-3-hydroxydodecanoyl-[acp] + NADP(+) in the intracellular. MNXR23874_i (EC 1.1.1.100), encoded by MetaCyc_GI6G_383_MONOMER.
- H2O + a trans dodec-2-enoyl-[acp] <=> a (R)-3-hydroxydodecanoyl-[acp] in the intracellular. MNXR23875_i (EC 4.2.1.59), no gene assigned.
- H(+) + a cis-delta7-3-oxo-C26:1-[acp] + NADPH <=> a cis-delta7-3-hydroxyC26:1-[acp] + NADP(+) in the intracellular. MNXR64052_i (EC 1.1.1.100), encoded by MetaCyc_GI6G_383_MONOMER.
- H(+) + a cis,cis-delta9,27-3-oxo-C46:2-[acp] + NADPH <=> a cis,cis-delta9,27-3-hydroxyC46:2-[acp] + NADP(+) in the intracellular. MNXR64073_i (EC 1.1.1.100), encoded by MetaCyc_GI6G_383_MONOMER.
- H(+) + a cis,cis-delta15,27-3-oxo-C46:2-[acp] + NADPH <=> a cis,cis-delta15,27-3-hydroxyC46:2-[acp] + NADP(+) in the intracellular. MNXR64065_i (EC 1.1.1.100), encoded by MetaCyc_GI6G_383_MONOMER.
- H(+) + a cis,cis-delta19,37-3-oxo-C56:2-[acp] + NADPH <=> a cis,cis-delta19,37-3-hydroxy-C56:2-[acp] + NADP(+) in the intracellular. MNXR64059_i (EC 1.1.1.100), encoded by MetaCyc_GI6G_383_MONOMER.
- H(+) + a cis-delta15-3-oxo-C34:1-[acp] + NADPH <=> a cis-delta15-3-hydroxyC34:1-[acp] + NADP(+) in the intracellular. MNXR64051_i (EC 1.1.1.100), encoded by MetaCyc_GI6G_383_MONOMER.
- H(+) + a cis-delta13-3-oxo-C32:1-[acp] + NADPH <=> a cis-delta13-3-hydroxyC32:1-[acp] + NADP(+) in the intracellular. MNXR64039_i (EC 1.1.1.100), encoded by MetaCyc_GI6G_383_MONOMER.
- H(+) + a cis,cis-delta11,23-3-oxo-C42:2-[acp] + NADPH <=> a cis,cis-delta11,23-3-hydroxyC42:2-[acp] + NADP(+) in the intracellular. MNXR64075_i (EC 1.1.1.100), encoded by MetaCyc_GI6G_383_MONOMER.
- H(+) + a 3-oxo-petroslinoyl-[acp] + NADPH <=> a (R)-3-hydroxypetroselinoyl-[acp] + NADP(+) in the intracellular. MNXR23888_i (EC 1.1.1.100), encoded by MetaCyc_GI6G_383_MONOMER.
- a petrosel-2-enoyl-[acp] + H2O <=> a (R)-3-hydroxypetroselinoyl-[acp] in the intracellular. MNXR23889_i (EC 4.2.1.-), no gene assigned.
- H(+) + a 3-oxo-glutaryl-[acp] methyl ester + NADPH <=> a 3R-hydroxyglutaryl-[acp] methyl ester + NADP(+) in the intracellular. MNXR21506_i (EC 1.1.1.100), encoded by MetaCyc_GI6G_383_MONOMER.
- a 3R-hydroxyglutaryl-[acp] methyl ester <=> an enoylglutaryl-[acp] methyl ester + H2O in the intracellular. MNXR21507_i (EC 4.2.1.59), no gene assigned.
- H(+) + a cis,cis-delta5,17-3-oxo-C36:2-[acp] + NADPH <=> a cis,cis-delta5,17-3-hydroxyC36:2[acp] + NADP(+) in the intracellular. MNXR64058_i (EC 1.1.1.100), encoded by MetaCyc_GI6G_383_MONOMER.
- H(+) + a cis,cis-delta17,29-3-oxo-C48:2-[acp] + NADPH <=> a cis,cis-delta17,29-3-hydroxyC48:2-[acp] + NADP(+) in the intracellular. MNXR64079_i (EC 1.1.1.100), encoded by MetaCyc_GI6G_383_MONOMER.
- H(+) + a cis,cis-delta17,35-3-oxo-C54:2-[acp] + NADPH <=> a cis,cis-delta17,35-3-hydroxyC54:2-[acp] + NADP(+) in the intracellular. MNXR64025_i (EC 1.1.1.100), encoded by MetaCyc_GI6G_383_MONOMER.
- H(+) + a cis-delta9-3-oxo-C28:1-[acp] + NADPH <=> a cis-delta9-3-hydroxyC28:1-[acp] + NADP(+) in the intracellular. MNXR64035_i (EC 1.1.1.100), encoded by MetaCyc_GI6G_383_MONOMER.
- H(+) + a cis-delta11-3-oxo-C30:1-[acp] + NADPH <=> a cis-delta11-3-hydroxyC30:1-[acp] + NADP(+) in the intracellular. MNXR64021_i (EC 1.1.1.100), encoded by MetaCyc_GI6G_383_MONOMER.
- H(+) + a cis,cis-delta9,21-3-oxo-C40:2-[acp] + NADPH <=> a cis,cis-delta9,21-3-hydroxyC40:2-[acp] + NADP(+) in the intracellular. MNXR64037_i (EC 1.1.1.100), encoded by MetaCyc_GI6G_383_MONOMER.
- H(+) + NADPH + a 3-oxo-octanoyl-[acp] <=> a (R)-3-hydroxyoctanoyl-[acp] + NADP(+) in the intracellular. MNXR23868_i (EC 1.1.1.100), encoded by MetaCyc_GI6G_383_MONOMER.
- H2O + a trans oct-2-enoyl-[acp] <=> a (R)-3-hydroxyoctanoyl-[acp] in the intracellular. MNXR20007_i (EC 4.2.1.59), no gene assigned.
- H(+) + a cis-delta21-3-oxo-C40:1-[acp] + NADPH <=> a cis-delta21-3-hydroxyC40:1-[acp] + NADP(+) in the intracellular. MNXR64043_i (EC 1.1.1.100), encoded by MetaCyc_GI6G_383_MONOMER.
- NADPH + a 3-oxo-behenoyl-[acp] <=> NADP(+) + a (R)-3-hydroxybehenoyl-[acp] in the intracellular. MNXR24442_i (EC 1.1.1.100), encoded by MetaCyc_GI6G_383_MONOMER.
- H2O + a trans-docos-2-enoyl-[acp] <=> a (R)-3-hydroxybehenoyl-[acp] in the intracellular. MNXR24505_i (EC 4.2.1.-), no gene assigned.
- H(+) + a cis-delta19-3-oxo-C38:1-[acp] + NADPH <=> a cis-delta19-3-hydroxyC38:1-[acp] + NADP(+) in the intracellular. MNXR64012_i (EC 1.1.1.100), encoded by MetaCyc_GI6G_383_MONOMER.
- H(+) + a cis,cis-delta13,31-3-oxo-C50:2-[acp] + NADPH <=> a cis,cis-delta13,31-3-hydroxy C50:2-[acp] + NADP(+) in the intracellular. MNXR64011_i (EC 1.1.1.100), encoded by MetaCyc_GI6G_383_MONOMER.
- H(+) + a cis,cis-delta13,25-3-oxo-C44:2-[acp] + NADPH <=> a cis,cis-delta13,25-3-hydroxyC44:2-[acp] + NADP(+) in the intracellular. MNXR64031_i (EC 1.1.1.100), encoded by MetaCyc_GI6G_383_MONOMER.
- H(+) + a 3-oxo-cis-vaccenoyl-[acp] + NADPH <=> a (R)-3-hydroxy-cis-vaccenoyl-[acp] + NADP(+) in the intracellular. MNXR23892_i (EC 1.1.1.100), encoded by MetaCyc_GI6G_383_MONOMER.
- a (R)-3-hydroxy-cis-vaccenoyl-[acp] <=> a cis-vaccen-2-enoyl-[acp] + H2O in the intracellular. MNXR23893_i (EC 4.2.1.59), no gene assigned.
- H(+) + a 3-oxo-cis-Δ7-tetradecenoyl-[acp] + NADPH <=> a 3R-hydroxy cis Δ7-tetradecenoyl-[acp] + NADP(+) in the intracellular. MNXR20965_i (EC 1.1.1.100), encoded by MetaCyc_GI6G_383_MONOMER.
- a 3R-hydroxy cis Δ7-tetradecenoyl-[acp] <=> a trans-Δ3-cis-Δ7-tetradecenoyl-[acp] + H2O in the intracellular. MNXR20966_i (EC 4.2.1.59), no gene assigned.
- H(+) + a cis,cis-delta19,31-3-oxo-C50:2-[acp] + NADPH <=> a cis,cis-delta19,31-3-hydroxyC50:2-[acp] + NADP(+) in the intracellular. MNXR64091_i (EC 1.1.1.100), encoded by MetaCyc_GI6G_383_MONOMER.
- H(+) + a cis,cis-delta11,29-3-oxo-C48:2-[acp] + NADPH <=> a cis,cis-delta11,29-3-hydroxy C48:2-[acp] + NADP(+) in the intracellular. MNXR64085_i (EC 1.1.1.100), encoded by MetaCyc_GI6G_383_MONOMER.
- H(+) + a cis,cis-delta21,39-3-oxo-C58:2-[acp] + NADPH <=> a cis,cis-delta21,39-3-hydroxyC58:2-[acp] + NADP(+) in the intracellular. MNXR64074_i (EC 1.1.1.100), encoded by MetaCyc_GI6G_383_MONOMER.
- H(+) + a cis,cis-delta7,19-3-oxo-C38:2-[acp] + NADPH <=> a cis,cis-delta7,19-3-hydroxyC38:2-[acp] + NADP(+) in the intracellular. MNXR64040_i (EC 1.1.1.100), encoded by MetaCyc_GI6G_383_MONOMER.
- H(+) + a 3-oxo-pimelyl-[acp] methyl ester + NADPH <=> a 3R-hydroxypimelyl-[acp] methyl ester + NADP(+) in the intracellular. MNXR21510_i (EC 1.1.1.100), encoded by MetaCyc_GI6G_383_MONOMER.
- a 3R-hydroxypimelyl-[acp] methyl ester <=> an enoylpimelyl-[acp] methyl ester + H2O in the intracellular. MNXR21511_i (EC 4.2.1.59), no gene assigned.
- H(+) + NADPH + a 3-oxoacyl-[acp] <=> NADP(+) + a (3R)-3-hydroxyacyl-[acyl-carrier protein] in the intracellular. MNXR19616_i (EC 1.1.1.100), encoded by MetaCyc_GI6G_383_MONOMER.
- H2O + a trans-2-enoyl-[acyl-carrier protein] <=> a (3R)-3-hydroxyacyl-[acyl-carrier protein] in the intracellular. MNXR19611_i (EC 4.2.1.59), encoded by MetaCyc_GI6G_1556_MONOMER.
- H(+) + a cis,cis-delta5,23-3-oxo-C42:2-[acp] + NADPH <=> a cis,cis-delta5,23-3-hydroxyC42:2-[acp] + NADP(+) in the intracellular. MNXR64024_i (EC 1.1.1.100), encoded by MetaCyc_GI6G_383_MONOMER.
- H(+) + a cis,cis-delta15,33-3-oxo-C52:2-[acp] + NADPH <=> a cis,cis-delta15,33-3-hydroxy C52:2-[acp] + NADP(+) in the intracellular. MNXR64017_i (EC 1.1.1.100), encoded by MetaCyc_GI6G_383_MONOMER.
- H(+) + a 3-oxo-stearoyl-[acp] + NADPH <=> a (R)-3-hydroxystearoyl-[acp] + NADP(+) in the intracellular. MNXR23932_i (EC 1.1.1.100), no gene assigned.
- a trans-octadec-2-enoyl-[acp] + H2O <=> a (R)-3-hydroxystearoyl-[acp] in the intracellular. MNXR23933_i (EC 4.2.1.59), no gene assigned.
- H(+) + a cis-delta5-3-oxo-C24:1-[acp] + NADPH <=> a cis-delta5-3-hydroxyC24:1-[acp] + NADP(+) in the intracellular. MNXR64080_i (EC 1.1.1.100), no gene assigned.
- H(+) + a cis,cis-delta7,25-3-oxo-C44:2-[acp] + NADPH <=> a cis,cis-delta7,25-3-hydroxyC44:2-[acp] + NADP(+) in the intracellular. MNXR64056_i (EC 1.1.1.100), encoded by MetaCyc_GI6G_383_MONOMER.
- H(+) + NADPH + a 3-oxo-docosapentaenoyl [acp] <=> NADP(+) + 3R-hydroxy-docosapentaenoyl [acp] in the intracellular. MNXR62742_i (EC 1.1.1.100), no gene assigned.
- H(+) + a 3-oxo-cis-Δ9-hexadecenoyl-[acp] + NADPH <=> a 3R-hydroxy cis Δ9-hexadecenoyl-[acp] + NADP(+) in the intracellular. MNXR20969_i (EC 1.1.1.100), no gene assigned.
- a 3R-hydroxy cis Δ9-hexadecenoyl-[acp] <=> a trans-Δ3-cis-Δ9-hexadecenoyl-[acp] + H2O in the intracellular. MNXR20970_i (EC 4.2.1.59), no gene assigned.
- H(+) + NADPH + a 3-oxo-hexanoyl-[acp] <=> an (R)-3-hydroxyhexanoyl-[acp] + NADP(+) in the intracellular. MNXR23864_i (EC 1.1.1.100), no gene assigned.
- H2O + a trans hex-2-enoyl-[acp] <=> an (R)-3-hydroxyhexanoyl-[acp] in the intracellular. MNXR23865_i (EC 4.2.1.59), no gene assigned.
- H(+) + a cis-delta17-3-oxo-C36:1-[acp] + NADPH <=> a cis-delta17-3-hydroxyC36:1-[acp] + NADP(+) in the intracellular. MNXR64086_i (EC 1.1.1.100), no gene assigned.
- H(+) + NADPH + 3-oxo-eicosatrienoyl-CoA <=> NADP(+) + 3-hydroxy-eicosatrienoyl-CoA in the intracellular. MNXR62733_i (EC 1.1.1.100), encoded by MetaCyc_GI6G_383_MONOMER.
- H(+) + NADPH + an acetoacetyl-[acp] <=> NADP(+) + a (R)-3-hydroxybutanoyl-[acp] in the intracellular. MNXR23861_i (EC 1.1.1.100), encoded by MetaCyc_GI6G_383_MONOMER.
- H2O + a crotonyl-[acp] <=> a (R)-3-hydroxybutanoyl-[acp] in the intracellular. MNXR20006_i (EC 4.2.1.59), no gene assigned.
- H(+) + NADPH + 3-oxo-docosapentaenoyl-CoA <=> NADP(+) + 3-hydroxy-docosapentaenoyl-CoA in the intracellular. MNXR62989_i (EC 1.1.1.100), encoded by MetaCyc_GI6G_383_MONOMER.
- glycine + a [glycine-cleavage complex H protein] N6-lipoyl-L-lysine <=> a [glycine-cleavage complex H protein] N6-aminomethyldihydrolipoyl-L-lysine + CO(2) in the intracellular. MNXR20389_i (EC 1.4.4.2), no gene assigned.
- 2 H(+) + 2 ferrocytochrome b-561 + CO(2) <=> 2 ferricytochrome b-561 + H2O + carbon monoxide in the intracellular. MNXR61462_i (EC 1.2.2.4), encoded by MetaCyc_GI6G_2238_MONOMER or MetaCyc_GI6G_2240_MONOMER.
- 3 H(+) + 5'-deoxyadenosine + formate + L-methionine zwitterion + 4-amino-2-methyl-5-phosphonatomethylpyrimidine(2-) + carbon monoxide <=> S-adenosyl-L-methionine + 5-amino-1-(5-phosphonato-D-ribosyl)imidazol-3-ium in the intracellular. MNXR57577_i (EC 4.1.99.17), encoded by MetaCyc_GI6G_257_MONOMER.
- 2 H(+) + an epoxyqueuosine34 in tRNA + adenine + L-methionine zwitterion <=> a 7-aminomethyl-7-deazaguanosine34 in tRNA + S-adenosyl-L-methionine in the intracellular. MNXR24120_i (EC 2.4.99.17), encoded by MetaCyc_GI6G_1103_MONOMER.
- 7-ammoniomethyl-7-deazaguanine + a guanine34 in tRNA <=> a 7-aminomethyl-7-deazaguanosine34 in tRNA + guanine in the intracellular. MNXR63854_i (EC 2.4.2.29), encoded by MetaCyc_GI6G_837_MONOMER.
- H2O + guanosine <=> aldehydo-D-ribose + guanine in the intracellular. MNXR24172_i (EC 3.2.2.1), no gene assigned.
- H2O + cytidine <=> aldehydo-D-ribose + cytosine in the intracellular. MNXR5507_i (EC 3.2.2.-), no gene assigned.
- beta-D-ribose <=> aldehydo-D-ribose in the intracellular. MNXR24255_i, no gene assigned.
- H2O + uridine <=> uracil + aldehydo-D-ribose in the intracellular. MNXR6175_i (EC 3.2.2.3), no gene assigned.
- H(+) + queuine + a guanine34 in tRNA <=> guanine + queuosine at position 34 of a tRNA in the intracellular. MNXR62085_i (EC 2.4.2.29), encoded by MetaCyc_GI6G_837_MONOMER.
- an epoxyqueuosine34 in tRNA <=> queuosine at position 34 of a tRNA in the intracellular. MNXR49556_i, no gene assigned.
- H(+) + S-adenosyl-L-homocysteine + ubiquinol-8 <=> S-adenosyl-L-methionine + 3-demethylubiquinol-8 in the intracellular. MNXR1632_i (EC 2.1.1.64), no gene assigned.
- H(+) + S-adenosyl-L-homocysteine + a phospholipid cyclopropane fatty acid <=> a phospholipid olefinic fatty acid + S-adenosyl-L-methionine in the intracellular. S-Adenosyl-L-methionine:unsaturated-phospholipid methyltransferase (cyclizing) (EC 2.1.1.79), encoded by MetaCyc_GI6G_840_MONOMER. KEGG R03411.
- H(+) + S-adenosyl-L-homocysteine + N1-methylguanine9 in tRNA <=> guanine9 in tRNA + S-adenosyl-L-methionine in the intracellular. MNXR57541_i (EC 2.1.1.221), encoded by MetaCyc_GI6G_661_MONOMER.
- H(+) + S-adenosyl-L-homocysteine + N1-methylguanine37 in tRNA <=> guanine37 in tRNA + S-adenosyl-L-methionine in the intracellular. MNXR57540_i (EC 2.1.1.228), encoded by MetaCyc_GI6G_661_MONOMER.
- precorrin-7: C44H52N4O14 + S-adenosyl-L-methionine <=> precorrin-8X(7-) + S-adenosyl-L-homocysteine + 2 H(+) in the intracellular. RXN-13826, encoded by MetaCyc_GI6G_1949_MONOMER.
- precorrin-6B + S-adenosyl-L-methionine <=> precorrin-7: C44H52N4O14 + S-adenosyl-L-homocysteine + CO(2) + 3 H(+) in the intracellular. RXN-13824, encoded by MetaCyc_GI6G_1949_MONOMER.
- S-adenosyl-L-methionine + peptidyl-glutamate <=> a protein-L-glutamate--O5-methyl-ester + S-adenosyl-L-homocysteine in the intracellular. MNXR61903_i (EC 2.1.1.80), encoded by MetaCyc_GI6G_356_MONOMER.